AGORA2 Staphylococcus aureus M0528: Nucleotide salvage pathway
Organism: Staphylococcus aureus M0528
4 reactions and 4 genes.

1. Adenine Phosphoribosyltransferase, EC 2.4.2.7, 2.4.2.8
   Adenine + 5-Phospho-alpha-D-ribose 1-diphosphate => AMP + Diphosphate  (cytosol)
   Genes: U1M_RS18000

2. Guanine Phosphoribosyltransferase, EC 2.4.2.22, 2.4.2.7, 2.4.2.8
   Guanine + 5-Phospho-alpha-D-ribose 1-diphosphate => GMP + Diphosphate  (cytosol)
   Genes: U1M_RS12280

3. Hypoxanthine Phosphoribosyltransferase (Hypoxanthine), EC 2.4.2.8
   Hypoxanthine + 5-Phospho-alpha-D-ribose 1-diphosphate => IMP + Diphosphate  (cytosol)
   Genes: U1M_RS12280

4. uracil phosphoribosyltransferase, EC 2.4.2.9
   5-Phospho-alpha-D-ribose 1-diphosphate + uracil => Diphosphate + UMP  (cytosol)
   Genes: (U1M_RS07910 or U1M_RS15555) and U1M_RS15555

Genes: U1M_RS18000, U1M_RS12280, U1M_RS07910, U1M_RS15555